A KEGG organism pathway
Organism: Microcystis sp. BLCC-F210 (Prokaryotes > Bacteria > Cyanobacteriota > Microcystis)
Projected from a reference pathway through KEGG orthologs, so not all of it need apply to this organism.
Only part of this genome's gene assignments is listed here.

[Reaction sequence 1 (genes listed for only part of it)]
1) Chorismate <=> Isochorismate (R01717, EC 5.4.4.2). Catalysed by menaquinone-specific isochorismate synthase: ACE3JL_00620.
2) Isochorismate => 2-Succinyl-5-enolpyruvyl-6-hydroxy-3-cyclohexene-1-carboxylate. Isochorismate + 2-Oxoglutarate <=> 2-Succinyl-5-enolpyruvyl-6-hydroxy-3-cyclohexene-1-carboxylate + CO2 (R08165, EC 2.2.1.9). Catalysed by 2-succinyl-5-enolpyruvyl-6-hydroxy-3-cyclohexene-1-carboxylate synthase: menD (ACE3JL_21105).
3) 2-Succinyl-5-enolpyruvyl-6-hydroxy-3-cyclohexene-1-carboxylate => (1R,6R)-6-Hydroxy-2-succinylcyclohexa-2,4-diene-1-carboxylate. Reaction R08166.
4) (1R,6R)-6-Hydroxy-2-succinylcyclohexa-2,4-diene-1-carboxylate => 2-Succinylbenzoate. Reaction R04031.
5) 2-Succinylbenzoate => 2-Succinylbenzoyl-CoA. Reaction R04030.
6) 2-Succinylbenzoyl-CoA <=> 1,4-Dihydroxy-2-naphthoyl-CoA. 2-Succinylbenzoyl-CoA <=> 1,4-Dihydroxy-2-naphthoyl-CoA + H2O (R07263, EC 4.1.3.36). Catalysed by naphthoate synthase: menB (ACE3JL_05835).
7) 1,4-Dihydroxy-2-naphthoyl-CoA => 1,4-Dihydroxy-2-naphthoate. 1,4-Dihydroxy-2-naphthoyl-CoA + H2O <=> 1,4-Dihydroxy-2-naphthoate + CoA (R07262, EC 3.1.2.28). Catalysed by 1,4-dihydroxy-2-naphthoyl-CoA hydrolase: ACE3JL_13630.
8) 1,4-Dihydroxy-2-naphthoate => 2-Carboxy-1,4-naphthoquinone. Reaction R12254.
9) 2-Carboxy-1,4-naphthoquinone + Phytyl diphosphate => 2-Phytyl-1,4-naphthoquinone. Phytyl diphosphate + 2-Carboxy-1,4-naphthoquinone <=> 2-Phytyl-1,4-naphthoquinone + Diphosphate + CO2 (R12255, EC 2.5.1.130). Catalysed by 2-carboxy-1,4-naphthoquinone phytyltransferase: menA (ACE3JL_03515).
10) 2-Phytyl-1,4-naphthoquinone => Demethylphylloquinol. Reaction R11061.
11) Demethylphylloquinol => Phylloquinol. Demethylphylloquinol + S-Adenosyl-L-methionine <=> Phylloquinol + S-Adenosyl-L-homocysteine (R04994, EC 2.1.1.329). Catalysed by demethylphylloquinol methyltransferase: ubiE (ACE3JL_22560).

Name of this pathway: Ubiquinone and other terpenoid-quinone biosynthesis - Microcystis sp. BLCC-F210
KEGG pathway mibl00130
Class: Metabolism > Metabolism of cofactors and vitamins
